Cardiolipin Biosynthesis CL(i-12:0/i-12:0/15:0/i-19:0) (SMP0431033)

Organism: Mus musculus
Category: Metabolite Pathway / Metabolic

Summary
Cardiolipin (CL) is an important component of the inner mitochondrial membrane where it constitutes about 20% of the total lipid composition. It is essential for the optimal function of numerous enzymes that are involved in mitochondrial energy metabolism (Wikipedia). Cardiolipin biosynthesis occurs mainly in the mitochondria, but there also exists an alternative synthesis route for CDP-diacylglycerol that takes place in the endoplasmic reticulum. This second route may supplement this pathway. All membrane-localized enzymes are coloured dark green in the image. First, dihydroxyacetone phosphate (or glycerone phosphate) from glycolysis is used by the cytosolic enzyme glycerol-3-phosphate dehydrogenase [NAD(+)] to synthesize sn-glycerol 3-phosphate. Second, the mitochondrial outer membrane enzyme glycerol-3-phosphate acyltransferase esterifies an acyl-group to the sn-1 position of sn-glycerol 3-phosphate to form 1-acyl-sn-glycerol 3-phosphate (lysophosphatidic acid or LPA). Third, the enzyme 1-acyl-sn-glycerol-3-phosphate acyltransferase converts LPA into phosphatidic acid (PA or 1,2-diacyl-sn-glycerol 3-phosphate) by esterifying an acyl-group to the sn-2 position of the glycerol backbone. PA is then transferred to the inner mitochondrial membrane to continue cardiolipin synthesis. Fourth, magnesium-dependent phosphatidate cytidylyltransferase catalyzes the conversion of PA into CDP-diacylglycerol. Fifth, CDP-diacylglycerol--glycerol-3-phosphate 3-phosphatidyltransferase synthesizes phosphatidylglycerophosphate (PGP). Sixth, phosphatidylglycerophosphatase and protein-tyrosine phosphatase dephosphorylates PGP to form phosphatidylglycerol (PG). Last, cardiolipin synthase catalyzes the synthesis of cardiolipin by transferring a phosphatidyl group from a second CDP-diacylglycerol to PG. It requires a divalent metal cation cofactor.

Proteins
Glycerol-3-phosphate dehydrogenase [NAD(+)], cytoplasmic (Gpd1, P13707); Glycerol-3-phosphate dehydrogenase [NAD(+)], cytoplasmic (Gpd1, Q5DTS5); 1-Acyl-sn-glycerol-3-phosphate acyltransferase epsilon (Agpat5, Q9D1E8); 1-acyl-sn-glycerol-3-phosphate acyltransferase epsilon (Agpat5, Q8CGN6); Phosphatidate cytidylyltransferase 2 (Cds2, Q99L43); Phosphatidate cytidylyltransferase 2 (Cds2, Q6NSU1); CDP-diacylglycerol--glycerol-3-phosphate 3-phosphatidyltransferase, mitochondrial (Pgs1, Q8BHF7); CDP-diacylglycerol--glycerol-3-phosphate 3-phosphatidyltransferase, mitochondrial (Pgs1, Q8R4R7); Phosphatidylglycerophosphatase and protein-tyrosine phosphatase 1 (Ptpmt1, Q66GT5); Phosphatidylglycerophosphatase and protein-tyrosine phosphatase 1 (Ptpmt1, Q9D622); Glycerol-3-phosphate acyltransferase; Cardiolipin synthase

Genes in the diagram
Gpam, Crls1

Metabolites
CDP-DG(i-12:0/i-12:0); Coenzyme A; Cytidine monophosphate; Cytidine triphosphate; Dihydroxyacetone phosphate; Glycerol 3-phosphate; Hydrogen Ion; Isododecanoyl-CoA; LysoPA(i-12:0/0:0); NAD; NADH; PA(i-12:0/i-12:0); PG(16:0/16:0); PGP(i-12:0/i-12:0); Phosphate; Pyrophosphate; Water

Reactions among these elements
1. Dihydroxyacetone phosphate + NADH => Glycerol 3-phosphate + NAD; enzyme: Glycerol-3-phosphate dehydrogenase [NAD(+)], cytoplasmic (Gpd1)
2. Isododecanoyl-CoA + Glycerol 3-phosphate => Coenzyme A + LysoPA(i-12:0/0:0); enzyme: Glycerol-3-phosphate acyltransferase
3. LysoPA(i-12:0/0:0) + Isododecanoyl-CoA => PA(i-12:0/i-12:0) + Coenzyme A; enzyme: 1-Acyl-sn-glycerol-3-phosphate acyltransferase epsilon
4. Cytidine triphosphate + PA(i-12:0/i-12:0) => Pyrophosphate + CDP-DG(i-12:0/i-12:0); enzyme: Phosphatidate cytidylyltransferase 2
5. CDP-DG(i-12:0/i-12:0) + Glycerol 3-phosphate => PGP(i-12:0/i-12:0) + Cytidine monophosphate; enzyme: CDP-diacylglycerol--glycerol-3-phosphate 3-phosphatidyltransferase, mitochondrial

References
PMID 3027100, PMID 3755721, PMID 3015943, PMID 1721057, PMID 16682971, PMID 16141072